# Novobiocin biosynthesis - Anaeromyxobacter dehalogenans 2CP-C
KEGG pathway ade00401
Organism: Anaeromyxobacter dehalogenans 2CP-C (Prokaryotes > Bacteria > Myxococcota > Anaeromyxobacter)
Derived from the reference map by orthology, which does not show that the pathway is active here.
Class: Metabolism > Biosynthesis of other secondary metabolites

[Reactions]
L-Tyrosine <=> 3-(4-Hydroxyphenyl)pyruvate. L-Tyrosine + 2-Oxoglutarate <=> 3-(4-Hydroxyphenyl)pyruvate + L-Glutamate (R00734, EC 2.6.1.1, 2.6.1.9). Catalysed by aspartate aminotransferase: Adeh_1731; histidinol-phosphate aminotransferase: Adeh_4103; aspartate aminotransferase: Adeh_0533, Adeh_2315.
